One subsystem of Path2Models BMID000000141952, a genome-scale metabolic model of Haemophilus influenzae F3047: 14 reactions and 19 genes.
The model assigns no subsystems; reactions are grouped by the KEGG pathway of their KEGG reaction, so a group may be only a fragment of its pathway. Arrows are two-way because the pipeline did not curate directions.

- ATP + L-aspartate(1-) ⇌ 4-phosphonato-L-aspartic acid(2-) + ADP in the intracellular. ATP:L-aspartate 4-phosphotransferase (EC 2.7.2.4), encoded by HICON_03620 or MetaCyc_GJ9O_1676_MONOMER.
- H(+) + 4-phosphonato-L-aspartic acid(2-) + NADPH ⇌ L-aspartate 4-semialdehyde + NADP(+) + phosphate in the intracellular. L-Aspartate-4-semialdehyde:NADP+ oxidoreductase (phosphorylating) (EC 1.2.1.11), encoded by HICON_07510 or MetaCyc_GJ9O_492_MONOMER.
- H(+) + NADH(2-) + L-aspartate 4-semialdehyde ⇌ L-homoserine zwitterion + NAD(+) in the intracellular. L-Homoserine:NAD+ oxidoreductase (EC 1.1.1.3), encoded by HICON_03620.
- H(+) + L-aspartate 4-semialdehyde + NADPH ⇌ L-homoserine zwitterion + NADP(+) in the intracellular. L-homoserine:NADP+ oxidoreductase (EC 1.1.1.3), encoded by HICON_03620 or MetaCyc_GJ9O_84_MONOMER.
- H(+) + NADPH + (S)-2,3-dihydrodipicolinate ⇌ (S)-2,3,4,5-tetrahydrodipicolinate(2-) + NADP(+) in the intracellular. 2,3,4,5-Tetrahydrodipicolinate:NADP+ oxidoreductase (EC 1.3.1.26), encoded by HICON_17840 or MetaCyc_GJ9O_1386_MONOMER.
- H(+) + NADH(2-) + (S)-2,3-dihydrodipicolinate ⇌ (S)-2,3,4,5-tetrahydrodipicolinate(2-) + NAD(+) in the intracellular. 2,3,4,5-Tetrahydrodipicolinate:NAD+ oxidoreductase (EC 1.3.1.26), encoded by HICON_17840.
- H2O + (S)-2,3,4,5-tetrahydrodipicolinate(2-) + succinyl-CoA(5-) ⇌ CoA + L-2-succinylamino-6-oxoheptanedioate(3-) in the intracellular. Succinyl-CoA:2,3,4,5-tetrahydropyridine-2,6-dicarboxylate N-succinyltransferase (EC 2.3.1.117), encoded by HICON_00670.
- H(+) + H2O + (S)-2,3,4,5-tetrahydrodipicolinate(2-) ⇌ (S)-2-amino-6-oxopimelate in the intracellular. R04336 (EC 3.5.99.-), no gene assigned.
- pyruvate + L-aspartate 4-semialdehyde ⇌ H(+) + H2O + (4S)-4-hydroxy-2,3,4,5-tetrahydro-(2S)-dipicolinate in the intracellular. L-aspartate-4-semialdehyde hydro-lyase [adding pyruvate and cyclizing; (2S,4S)-4-hydroxy-2,3,4,5-tetrahydrodipicolinate-forming] (EC 4.3.3.-, 4.3.3.7), encoded by HICON_12180 or MetaCyc_GJ9O_979_MONOMER.
- H(+) + UDP-N-acetylmuramoyl-L-alanyl-D-glutamyl-6-carboxy-L-lysyl-D-alanyl-D-alanine + ADP + phosphate ⇌ UDP-N-acetylmuramoyl-L-alanyl-D-gamma-glutamyl-meso-2,6-diaminoheptanedioate(4-) + ATP + D-alanyl-D-alanine in the intracellular. UDP-N-acetylmuramoyl-L-alanyl-D-glutamyl-meso-2,6-diaminoheptanedioate:D-alanyl-D-alanine ligase(ADP-forming) (EC 6.3.2.10, 6.3.2.15), encoded by HICON_01650 or MetaCyc_GJ9O_1775_MONOMER.
- H(+) + UDP-N-acetylmuramoyl-L-alanyl-D-gamma-glutamyl-meso-2,6-diaminoheptanedioate(4-) + ADP + phosphate ⇌ ATP + meso-2,6-diaminopimelic acid dizwitterion + UDP-N-acetylmuramoyl-L-alanyl-D-glutamate(4-) in the intracellular. UDP-N-acetylmuramoyl-L-alanyl-D-glutamate:(L)-meso-2,6-diaminoheptanedioate gamma-ligase (ADP-forming) (EC 6.3.2.13), encoded by HICON_01660 or MetaCyc_GJ9O_1776_MONOMER.
- (2S,6S)-2,6-diaminopimelic acid dizwitterion ⇌ meso-2,6-diaminopimelic acid dizwitterion in the intracellular. LL-2,6-Diaminoheptanedioate 2-epimerase (EC 5.1.1.7), encoded by HICON_06490 or MetaCyc_GJ9O_374_MONOMER.
- H(+) + meso-2,6-diaminopimelic acid dizwitterion ⇌ CO(2) + L-lysinium(1+) in the intracellular. meso-2,6-diaminoheptanedioate carboxy-lyase (L-lysine-forming) (EC 4.1.1.20), encoded by HICON_06700.
- succinate(2-) + (2S,6S)-2,6-diaminopimelic acid dizwitterion ⇌ N-(3-carboxylatopropionyl)-LL-2,6-diaminopimelate(2-) + H2O in the intracellular. N-Succinyl-LL-2,6-diaminoheptanedioate amidohydrolase (EC 3.5.1.18), encoded by HICON_03750 or MetaCyc_GJ9O_97_MONOMER.

Subsystem: Lysine biosynthesis